A KEGG organism pathway
Organism: Rathayibacter iranicus (Prokaryotes > Bacteria > Actinomycetota > Rathayibacter) (part 2 of 6)
The steps and any description are KEGG's general ones. This genome's genes are matched to them by orthology.

Reaction sequence 13:
- Alternative to steps 2-3: 2-Methylcitrate <=> (Z)-But-2-ene-1,2,3-tricarboxylate. 2-Methylcitrate <=> (Z)-But-2-ene-1,2,3-tricarboxylate + H2O (R04424, EC 4.2.1.79). Catalysed by 2-methylcitrate dehydratase: C7V51_10875.
4. (Z)-But-2-ene-1,2,3-tricarboxylate <=> (2S,3R)-3-Hydroxybutane-1,2,3-tricarboxylate. (2S,3R)-3-Hydroxybutane-1,2,3-tricarboxylate <=> (Z)-But-2-ene-1,2,3-tricarboxylate + H2O (R04425, EC 4.2.1.99). Catalysed by aconitate hydratase A / 2-methylisocitrate dehydratase: acnA.
5. (2S,3R)-3-Hydroxybutane-1,2,3-tricarboxylate <=> Succinate. (2S,3R)-3-Hydroxybutane-1,2,3-tricarboxylate <=> Pyruvate + Succinate (R00409, EC 4.1.3.30). Catalysed by methylisocitrate lyase: prpB (C7V51_04885).
6. Succinate <=> Fumarate. Reaction R02164 (C7V51_08055, C7V51_08060, sdhC, C7V51_08050), as in step 8 of reaction sequence 2.
7. Fumarate <=> (S)-Malate. Reaction R01082 (aspA), as in step 9 of reaction sequence 2.
8. (S)-Malate <=> Oxaloacetate. Reaction R00361 (C7V51_16110), as in step 10 of reaction sequence 2.

Reaction sequence 14:
1. UDP <=> dUDP. Reaction R02018 (C7V51_15795, nrdF), as in step 7 of reaction sequence 11.
2. dUDP <=> dUTP. Reaction R02331 (C7V51_04765), as in step 8 of reaction sequence 11.
3. dUTP <=> dUMP. dUTP + H2O <=> dUMP + Diphosphate (R02100, EC 3.6.1.23). Catalysed by dUTP diphosphatase: C7V51_04560.
4. dUMP <=> dTMP. 5,10-Methylenetetrahydrofolate + dUMP + NADPH + H+ <=> Tetrahydrofolate + dTMP + NADP+ (R06613, EC 2.1.1.148). Catalysed by thymidylate synthase (FAD): C7V51_01670.
5. dTMP <=> dTDP. ATP + dTMP <=> ADP + dTDP (R02094, EC 2.7.4.9). Catalysed by dTMP kinase: C7V51_00075.
6. dTDP <=> dTTP. ATP + dTDP <=> ADP + dTTP (R02093, EC 2.7.4.6). Catalysed by nucleoside-diphosphate kinase: C7V51_04765.

Reaction sequence 15:
1. Ammonia <=> L-Glutamine. ATP + L-Glutamate + Ammonia <=> ADP + Orthophosphate + L-Glutamine (R00253, EC 6.3.1.2). Catalysed by glutamine synthetase: glnA (C7V51_04655), C7V51_04670.
2. L-Glutamine <=> Carbamoyl phosphate. 2 ATP + L-Glutamine + HCO3- + H2O <=> 2 ADP + Orthophosphate + L-Glutamate + Carbamoyl phosphate (R00575, EC 6.3.5.5). Catalysed by carbamoyl-phosphate synthase large subunit: carB (C7V51_03760); carbamoyl-phosphate synthase small subunit: C7V51_03755.
3. Carbamoyl phosphate <=> L-Citrulline. Carbamoyl phosphate + L-Ornithine <=> Orthophosphate + L-Citrulline (R01398, EC 2.1.3.3). Catalysed by ornithine carbamoyltransferase: argF (C7V51_01870).
4. L-Citrulline <=> N-(L-Arginino)succinate. ATP + L-Citrulline + L-Aspartate <=> AMP + Diphosphate + N-(L-Arginino)succinate (R01954, EC 6.3.4.5). Catalysed by argininosuccinate synthase: C7V51_02105.
5. N-(L-Arginino)succinate <=> L-Arginine. N-(L-Arginino)succinate <=> Fumarate + L-Arginine (R01086, EC 4.3.2.1). Catalysed by argininosuccinate lyase: argH (C7V51_01875).
6. L-Arginine <=> CO2 + Ammonia. L-Arginine + 2 H2O <=> L-Ornithine + CO2 + 2 Ammonia (R13308, EC 3.5.3.27). Catalysed by arginine dihydrolase: C7V51_13830.

Reaction sequence 16:
1. L-Glutamate <=> N-Acetyl-L-glutamate. Acetyl-CoA + L-Glutamate <=> CoA + N-Acetyl-L-glutamate (R00259, EC 2.3.1.1). Catalysed by amino-acid N-acetyltransferase: C7V51_14740; glutamate N-acetyltransferase / amino-acid N-acetyltransferase: C7V51_01855; N-acetylglutamate synthase: C7V51_13040.
2. N-Acetyl-L-glutamate <=> N-Acetyl-L-glutamate 5-phosphate. ATP + N-Acetyl-L-glutamate <=> ADP + N-Acetyl-L-glutamate 5-phosphate (R02649, EC 2.7.2.8). Catalysed by acetylglutamate kinase: argB (C7V51_01860).
3. N-Acetyl-L-glutamate 5-phosphate <=> N-Acetyl-L-glutamate 5-semialdehyde. N-Acetyl-L-glutamate 5-semialdehyde + Orthophosphate + NADP+ <=> N-Acetyl-L-glutamate 5-phosphate + NADPH + H+ (R03443, EC 1.2.1.38). Catalysed by N-acetyl-gamma-glutamyl-phosphate reductase: C7V51_01850.
4. N-Acetyl-L-glutamate 5-semialdehyde <=> N-Acetylornithine. N-Acetylornithine + 2-Oxoglutarate <=> N-Acetyl-L-glutamate 5-semialdehyde + L-Glutamate (R02283, EC 2.6.1.11). Catalysed by acetylornithine/N-succinyldiaminopimelate aminotransferase: C7V51_01865.
5. N-Acetylornithine <=> L-Ornithine. N-Acetylornithine + L-Glutamate <=> L-Ornithine + N-Acetyl-L-glutamate (R02282, EC 2.3.1.35). Catalysed by glutamate N-acetyltransferase / amino-acid N-acetyltransferase: C7V51_01855.

Reaction sequence 17:
1. IMP <=> Xanthosine 5'-phosphate. IMP + NAD+ + H2O <=> Xanthosine 5'-phosphate + NADH + H+ (R01130, EC 1.1.1.205). Catalysed by IMP dehydrogenase: C7V51_09065, C7V51_09070.
2. Xanthosine 5'-phosphate <=> GMP. ATP + Xanthosine 5'-phosphate + Ammonia <=> AMP + Diphosphate + GMP (R01230, EC 6.3.5.2). Catalysed by GMP synthase (glutamine-hydrolysing): C7V51_09040, C7V51_15050. Alternatively: ATP + Xanthosine 5'-phosphate + L-Glutamine + H2O <=> AMP + Diphosphate + GMP + L-Glutamate (R01231, EC 6.3.5.2). Catalysed by GMP synthase (glutamine-hydrolysing): C7V51_09040, C7V51_15050.
3. GMP <=> GDP. ATP + GMP <=> ADP + GDP (R00332, EC 2.7.4.8). Catalysed by guanylate kinase: C7V51_03770.
4. GDP <=> GTP. ATP + GDP <=> ADP + GTP (R00330, EC 2.7.4.6). Catalysed by nucleoside-diphosphate kinase: C7V51_04765.

Reaction sequence 18:
1. UMP <=> UDP. ATP + UMP <=> ADP + UDP (R00158, EC 2.7.4.22). Catalysed by uridylate kinase: C7V51_05160.
2. UDP <=> UTP. ATP + UDP <=> ADP + UTP (R00156, EC 2.7.4.6). Catalysed by nucleoside-diphosphate kinase: C7V51_04765.
3. UTP <=> CTP. ATP + UTP + Ammonia <=> ADP + Orthophosphate + CTP (R00571, EC 6.3.4.2). Catalysed by CTP synthase: C7V51_01935. Alternatively: ATP + UTP + L-Glutamine + H2O <=> ADP + Orthophosphate + CTP + L-Glutamate (R00573, EC 6.3.4.2). Catalysed by CTP synthase: C7V51_01935.
4. CTP <=> CDP. ATP + CDP <=> ADP + CTP (R00570, EC 2.7.4.6). Catalysed by nucleoside-diphosphate kinase: C7V51_04765.

Reaction sequence 19:
1. Pantothenate <=> D-4'-Phosphopantothenate. ATP + Pantothenate <=> ADP + D-4'-Phosphopantothenate (R03018, EC 2.7.1.33). Catalysed by type I pantothenate kinase: C7V51_09180.
2. D-4'-Phosphopantothenate <=> (R)-4'-Phosphopantothenoyl-L-cysteine. CTP + D-4'-Phosphopantothenate + L-Cysteine <=> CMP + Diphosphate + (R)-4'-Phosphopantothenoyl-L-cysteine (R04231, EC 6.3.2.5). Catalysed by phosphopantothenoylcysteine decarboxylase / phosphopantothenate---cysteine ligase: coaBC (C7V51_03780).
3. (R)-4'-Phosphopantothenoyl-L-cysteine <=> Pantetheine 4'-phosphate. (R)-4'-Phosphopantothenoyl-L-cysteine <=> Pantetheine 4'-phosphate + CO2 (R03269, EC 4.1.1.36). Catalysed by phosphopantothenoylcysteine decarboxylase / phosphopantothenate---cysteine ligase: coaBC.
4. Pantetheine 4'-phosphate <=> Dephospho-CoA. ATP + Pantetheine 4'-phosphate <=> Diphosphate + Dephospho-CoA (R03035, EC 2.7.7.3). Catalysed by pantetheine-phosphate adenylyltransferase: C7V51_06135.
5. Dephospho-CoA <=> CoA. ATP + Dephospho-CoA <=> ADP + CoA (R00130, EC 2.7.1.24). Catalysed by dephospho-CoA kinase: C7V51_04055.

Reaction sequence 20:
1. IMP <=> N6-(1,2-Dicarboxyethyl)-AMP. GTP + IMP + L-Aspartate <=> GDP + Orthophosphate + N6-(1,2-Dicarboxyethyl)-AMP (R01135, EC 6.3.4.4). Catalysed by adenylosuccinate synthase: C7V51_13150.
2. N6-(1,2-Dicarboxyethyl)-AMP <=> AMP. N6-(1,2-Dicarboxyethyl)-AMP <=> Fumarate + AMP (R01083, EC 4.3.2.2). Catalysed by adenylosuccinate lyase: C7V51_10990.
3. AMP <=> ADP. ATP + AMP <=> 2 ADP (R00127, EC 2.7.4.3). Catalysed by adenylate kinase: C7V51_03935, C7V51_09335.
4. ADP <=> ATP. ATP + NDP <=> ADP + Nucleoside triphosphate (R00331, EC 2.7.4.6). Catalysed by nucleoside-diphosphate kinase: C7V51_04765.

Reaction sequence 21:
1. D-Ribulose 5-phosphate + Formaldehyde <=> D-arabino-Hex-3-ulose 6-phosphate (R05338, EC 4.1.2.43). Catalysed by 3-hexulose-6-phosphate synthase: C7V51_11565.
2. D-arabino-Hex-3-ulose 6-phosphate <=> D-Fructose 6-phosphate (R05339, EC 5.3.1.27). Catalysed by 6-phospho-3-hexuloisomerase: C7V51_11570.
3. D-Fructose 6-phosphate <=> D-Fructose 1,6-bisphosphate. Reaction R00756 (C7V51_10265), as in step 3 of reaction sequence 5.
4. D-Fructose 1,6-bisphosphate <=> D-Glyceraldehyde 3-phosphate. Reaction R01068 (C7V51_07300), as in step 4 of reaction sequence 5.

Reaction sequence 22:
1. alpha-D-Glucose <=> alpha-D-Glucose 6-phosphate. Reaction R01786 (C7V51_02305), as in step 1 of reaction sequence 5. Alternatively: Reaction R02189 (C7V51_04685, C7V51_14985), as in step 1 of reaction sequence 5.
2. alpha-D-Glucose 6-phosphate <=> D-Glucose 1-phosphate. D-Glucose 1-phosphate <=> alpha-D-Glucose 6-phosphate (R00959, EC 5.4.2.2). Catalysed by phosphoglucomutase: C7V51_09710.
3. D-Glucose 1-phosphate <=> UDP-glucose. UTP + D-Glucose 1-phosphate <=> Diphosphate + UDP-glucose (R00289, EC 2.7.7.9). Catalysed by UTP--glucose-1-phosphate uridylyltransferase: galU (C7V51_08240).

Reaction sequence 23:
1. Glycine + Lipoylprotein <=> [Protein]-S8-aminomethyldihydrolipoyllysine + CO2 (R03425, EC 1.4.4.2). Catalysed by glycine cleavage system P protein (glycine dehydrogenase): gcvP (C7V51_07120).
2. [Protein]-S8-aminomethyldihydrolipoyllysine + Tetrahydrofolate <=> Dihydrolipoylprotein + 5,10-Methylenetetrahydrofolate + Ammonia (R04125, EC 2.1.2.10). Catalysed by glycine cleavage system T protein (aminomethyltransferase): gcvT (C7V51_07130).
3. Dihydrolipoylprotein <=> Lipoylprotein. Dihydrolipoylprotein + NAD+ <=> Lipoylprotein + NADH + H+ (R03815, EC 1.8.1.4). Catalysed by dihydrolipoyl dehydrogenase: lpdA.
4. From the substrate of step 2: Glycine + Tetrahydrofolate <=> Ammonia + 5,10-Methylenetetrahydrofolate. Glycine + Tetrahydrofolate + NAD+ <=> 5,10-Methylenetetrahydrofolate + Ammonia + CO2 + NADH + H+ (R01221, EC 1.4.1.27). Catalysed by glycine cleavage system P protein (glycine dehydrogenase): gcvP; dihydrolipoyl dehydrogenase: lpdA; glycine cleavage system T protein (aminomethyltransferase): gcvT; glycine cleavage system H protein: gcvH (C7V51_07125).

Reaction sequence 24:
1. D-Galactose <=> alpha-D-Galactose (R10619, EC 5.1.3.3). Catalysed by aldose 1-epimerase: C7V51_08770.
2. alpha-D-Galactose <=> alpha-D-Galactose 1-phosphate. ATP + alpha-D-Galactose <=> ADP + alpha-D-Galactose 1-phosphate (R01092, EC 2.7.1.6). Catalysed by galactokinase: galK (C7V51_08785).
3. alpha-D-Galactose 1-phosphate + UDP-glucose <=> UDP-alpha-D-galactose + D-Glucose 1-phosphate. UDP-glucose + alpha-D-Galactose 1-phosphate <=> D-Glucose 1-phosphate + UDP-alpha-D-galactose (R00955, EC 2.7.7.12). Catalysed by UDPglucose--hexose-1-phosphate uridylyltransferase: galT (C7V51_08780).
4. UDP-alpha-D-galactose <=> UDP-glucose. UDP-glucose <=> UDP-alpha-D-galactose (R00291, EC 5.1.3.2). Catalysed by UDP-glucose 4-epimerase: galE (C7V51_00505), galE (C7V51_07755).

Reaction sequence 25:
1. 3-Methyl-2-oxobutanoic acid + Acetyl-CoA <=> alpha-Isopropylmalate. alpha-Isopropylmalate + CoA <=> Acetyl-CoA + 3-Methyl-2-oxobutanoic acid + H2O (R01213, EC 2.3.3.13). Catalysed by 2-isopropylmalate synthase: leuA (C7V51_05820).
2. alpha-Isopropylmalate => (2R,3S)-3-Isopropylmalate. alpha-Isopropylmalate <=> 2-Isopropylmaleate + H2O (R03968, EC 4.2.1.33). Catalysed by 3-isopropylmalate/(R)-2-methylmalate dehydratase large subunit: leuC (C7V51_06245); 3-isopropylmalate/(R)-2-methylmalate dehydratase small subunit: leuD (C7V51_06240). Then: (2R,3S)-3-Isopropylmalate <=> 2-Isopropylmaleate + H2O (R04001, EC 4.2.1.33). Catalysed by 3-isopropylmalate/(R)-2-methylmalate dehydratase large subunit: leuC; 3-isopropylmalate/(R)-2-methylmalate dehydratase small subunit: leuD.
3. (2R,3S)-3-Isopropylmalate <=> 4-Methyl-2-oxopentanoate. (2R,3S)-3-Isopropylmalate + NAD+ <=> (2S)-2-Isopropyl-3-oxosuccinate + NADH + H+ (R04426, EC 1.1.1.85). Catalysed by 3-isopropylmalate dehydrogenase: C7V51_01320. Then: 4-Methyl-2-oxopentanoate + CO2 <=> (2S)-2-Isopropyl-3-oxosuccinate (R01652). Non-enzymatic.

Reaction sequence 26:
1. D-Glucose 1-phosphate <=> dTDP-glucose. dTTP + D-Glucose 1-phosphate <=> Diphosphate + dTDP-glucose (R02328, EC 2.7.7.24). Catalysed by glucose-1-phosphate thymidylyltransferase: rfbA (C7V51_06785).
2. dTDP-glucose <=> dTDP-4-oxo-6-deoxy-D-glucose. dTDP-glucose <=> dTDP-4-oxo-6-deoxy-D-glucose + H2O (R06513, EC 4.2.1.46). Catalysed by dTDP-glucose 4,6-dehydratase: rfbB (C7V51_06790).
3. dTDP-4-oxo-6-deoxy-D-glucose <=> dTDP-4-dehydro-beta-L-rhamnose (R06514, EC 5.1.3.13). Catalysed by dTDP-4-dehydrorhamnose 3,5-epimerase: C7V51_07870.
4. dTDP-4-dehydro-beta-L-rhamnose <=> dTDP-L-rhamnose. dTDP-L-rhamnose + NADP+ <=> dTDP-4-dehydro-beta-L-rhamnose + NADPH + H+ (R02777, EC 1.1.1.133). Catalysed by dTDP-4-dehydrorhamnose reductase: rfbD (C7V51_07875).

Reaction sequence 27:
1. Octanoyl-[acp] <=> [Lipoyl-carrier protein E2]-N6-octanoyl-L-lysine. Octanoyl-[acp] + Lipoyl-carrier protein E2 <=> [Lipoyl-carrier protein E2]-N6-octanoyl-L-lysine + Acyl-carrier protein (R12427, EC 2.3.1.181). Catalysed by lipoyl(octanoyl) transferase: C7V51_05290.
2. [Lipoyl-carrier protein E2]-N6-octanoyl-L-lysine <=> Enzyme N6-(dihydrolipoyl)lysine. [Lipoyl-carrier protein E2]-N6-octanoyl-L-lysine + [Fe-S] cluster scaffold protein carrying a [4Fe-4S]2+ cluster + 2 S-Adenosyl-L-methionine + 2 Reduced [2Fe-2S] ferredoxin + 8 H+ <=> Enzyme N6-(dihydrolipoyl)lysine + [Fe-S] cluster scaffold protein + 2 Hydrogen sulfide + 4 Fe2+ + 2 L-Methionine + 2 5'-Deoxyadenosine + 2 Oxidized [2Fe-2S] ferredoxin (R12423, EC 2.8.1.8). Catalysed by lipoyl synthase: lipA (C7V51_05295).
3. From the substrate of step 1: Octanoyl-[acp] <=> [Glycine cleavage system H]-N6-octanoyl-L-lysine. Octanoyl-[acp] + Glycine cleavage system H <=> [Glycine cleavage system H]-N6-octanoyl-L-lysine + Acyl-carrier protein (R12428, EC 2.3.1.181). Catalysed by lipoyl(octanoyl) transferase: C7V51_05290.
4. [Glycine cleavage system H]-N6-octanoyl-L-lysine <=> Dihydrolipoylprotein. [Glycine cleavage system H]-N6-octanoyl-L-lysine + [Fe-S] cluster scaffold protein carrying a [4Fe-4S]2+ cluster + 2 S-Adenosyl-L-methionine + 2 Reduced [2Fe-2S] ferredoxin + 8 H+ <=> Dihydrolipoylprotein + [Fe-S] cluster scaffold protein + 2 Hydrogen sulfide + 4 Fe2+ + 2 L-Methionine + 2 5'-Deoxyadenosine + 2 Oxidized [2Fe-2S] ferredoxin (R12424, EC 2.8.1.8). Catalysed by lipoyl synthase: lipA.

Reaction sequence 28:
1. 5-(2-Hydroxyethyl)-4-methylthiazole <=> 4-Methyl-5-(2-phosphooxyethyl)thiazole. ATP + 5-(2-Hydroxyethyl)-4-methylthiazole <=> ADP + 4-Methyl-5-(2-phosphooxyethyl)thiazole (R04448, EC 2.7.1.50). Catalysed by hydroxyethylthiazole kinase: C7V51_06450.
2. New starting compound: 4-Amino-5-hydroxymethyl-2-methylpyrimidine <=> 4-Amino-2-methyl-5-(phosphooxymethyl)pyrimidine. ATP + 4-Amino-5-hydroxymethyl-2-methylpyrimidine <=> ADP + 4-Amino-2-methyl-5-(phosphooxymethyl)pyrimidine (R03471, EC 2.7.1.49). Catalysed by hydroxymethylpyrimidine/phosphomethylpyrimidine kinase: thiD (C7V51_06460).
3. 4-Amino-2-methyl-5-(phosphooxymethyl)pyrimidine <=> 4-Amino-5-hydroxymethyl-2-methylpyrimidine diphosphate. ATP + 4-Amino-2-methyl-5-(phosphooxymethyl)pyrimidine <=> ADP + 4-Amino-5-hydroxymethyl-2-methylpyrimidine diphosphate (R04509, EC 2.7.4.7). Catalysed by hydroxymethylpyrimidine/phosphomethylpyrimidine kinase: thiD.
4. 4-Amino-5-hydroxymethyl-2-methylpyrimidine diphosphate + 4-Methyl-5-(2-phosphooxyethyl)thiazole <=> Thiamin monophosphate. 4-Amino-5-hydroxymethyl-2-methylpyrimidine diphosphate + 4-Methyl-5-(2-phosphooxyethyl)thiazole <=> Diphosphate + Thiamin monophosphate (R03223, EC 2.5.1.3). Catalysed by thiamine-phosphate pyrophosphorylase: thiE (C7V51_06455).

Reaction sequence 29:
1. 3-Phospho-D-glycerate <=> 3-Phosphonooxypyruvate. 3-Phospho-D-glycerate + NAD+ <=> 3-Phosphonooxypyruvate + NADH + H+ (R01513, EC 1.1.1.95). Catalysed by D-3-phosphoglycerate dehydrogenase / 2-oxoglutarate reductase: C7V51_01235.
2. 3-Phosphonooxypyruvate <=> O-Phospho-L-serine. O-Phospho-L-serine + 2-Oxoglutarate <=> 3-Phosphonooxypyruvate + L-Glutamate (R04173, EC 2.6.1.52). Catalysed by phosphoserine aminotransferase: C7V51_08485.
3. O-Phospho-L-serine <=> L-Serine. O-Phospho-L-serine + H2O <=> L-Serine + Orthophosphate (R00582, EC 3.1.3.3). Catalysed by phosphoserine phosphatase: serB (C7V51_04230), C7V51_11695.

Reaction sequence 30:
1. Dimethylallyl diphosphate + Isopentenyl diphosphate <=> Geranyl diphosphate. Dimethylallyl diphosphate + Isopentenyl diphosphate <=> Diphosphate + Geranyl diphosphate (R01658, EC 2.5.1.1). Catalysed by geranylgeranyl diphosphate synthase, type I: C7V51_02330; geranylgeranyl diphosphate synthase, type II: C7V51_10470.
2. Geranyl diphosphate + Isopentenyl diphosphate <=> trans,trans-Farnesyl diphosphate. Geranyl diphosphate + Isopentenyl diphosphate <=> Diphosphate + trans,trans-Farnesyl diphosphate (R02003, EC 2.5.1.10). Catalysed by geranylgeranyl diphosphate synthase, type I: C7V51_02330; geranylgeranyl diphosphate synthase, type II: C7V51_10470.
3. trans,trans-Farnesyl diphosphate + Isopentenyl diphosphate <=> Geranylgeranyl diphosphate. trans,trans-Farnesyl diphosphate + Isopentenyl diphosphate <=> Diphosphate + Geranylgeranyl diphosphate (R02061, EC 2.5.1.29). Catalysed by geranylgeranyl diphosphate synthase, type I: C7V51_02330; geranylgeranyl diphosphate synthase, type II: C7V51_10470.

Reaction sequence 31:
1. L-Glutamate <=> L-Glutamyl 5-phosphate. ATP + L-Glutamate <=> ADP + L-Glutamyl 5-phosphate (R00239, EC 2.7.2.11). Catalysed by glutamate 5-kinase: proB (C7V51_04345).
2. L-Glutamyl 5-phosphate <=> L-Glutamate 5-semialdehyde. L-Glutamate 5-semialdehyde + Orthophosphate + NADP+ <=> L-Glutamyl 5-phosphate + NADPH + H+ (R03313, EC 1.2.1.41). Catalysed by glutamate-5-semialdehyde dehydrogenase: C7V51_04730.
3. L-Glutamate 5-semialdehyde <=> (S)-1-Pyrroline-5-carboxylate. L-Glutamate 5-semialdehyde <=> (S)-1-Pyrroline-5-carboxylate + H2O (R03314). Non-enzymatic.
4. (S)-1-Pyrroline-5-carboxylate <=> L-Proline. L-Proline + NADP+ <=> (S)-1-Pyrroline-5-carboxylate + NADPH + H+ (R01251, EC 1.5.1.2). Catalysed by pyrroline-5-carboxylate reductase: C7V51_15055.

Reaction sequence 32:
1. D-Fructose 6-phosphate <=> D-Mannose 6-phosphate. D-Mannose 6-phosphate <=> D-Fructose 6-phosphate (R00772, EC 5.3.1.8). Catalysed by mannose-6-phosphate isomerase: manA (C7V51_07760).
2. D-Mannose 6-phosphate <=> D-Mannose 1-phosphate (R01818, EC 5.4.2.8). Catalysed by phosphomannomutase: C7V51_07980.
3. D-Mannose 1-phosphate <=> GDP-mannose. GTP + D-Mannose 1-phosphate <=> Diphosphate + GDP-mannose (R00885, EC 2.7.7.13). Catalysed by mannose-1-phosphate guanylyltransferase: C7V51_08035.

Reaction sequence 33:
1. L-Serine <=> O-Acetyl-L-serine. L-Serine + Acetyl-CoA <=> O-Acetyl-L-serine + CoA (R00586, EC 2.3.1.30). Catalysed by serine O-acetyltransferase: cysE (C7V51_15020).
2. O-Acetyl-L-serine + Hydrogen sulfide <=> L-Cysteine. O-Acetyl-L-serine + Hydrogen sulfide <=> L-Cysteine + Acetate (R00897, EC 2.5.1.47). Catalysed by cysteine synthase: cysK (C7V51_15015).

Reaction sequence 34:
1. Acetyl-CoA <=> Acetyl phosphate. Acetyl-CoA + Orthophosphate <=> CoA + Acetyl phosphate (R00230, EC 2.3.1.8). Catalysed by phosphate acetyltransferase: C7V51_16080.
2. Acetyl phosphate <=> Acetate. ATP + Acetate <=> ADP + Acetyl phosphate (R00315, EC 2.7.2.1). Catalysed by acetate kinase: C7V51_16085.

Reaction sequence 35:
1. L-Proline <=> (S)-1-Pyrroline-5-carboxylate. L-Proline + Quinone <=> (S)-1-Pyrroline-5-carboxylate + Hydroquinone (R01253, EC 1.5.5.2). Catalysed by RHH-type transcriptional regulator, proline utilization regulon repressor / proline dehydrogenase / delta 1-pyrroline-5-carboxylate dehydrogenase: C7V51_10250, C7V51_10845.
2. (S)-1-Pyrroline-5-carboxylate <=> L-Glutamate 5-semialdehyde. L-Glutamate 5-semialdehyde <=> (S)-1-Pyrroline-5-carboxylate + H2O (R03314). Non-enzymatic.
3. L-Glutamate 5-semialdehyde <=> L-Glutamate. L-Glutamate 5-semialdehyde + NADP+ + H2O <=> L-Glutamate + NADPH + H+ (R13148, EC 1.2.1.88). Catalysed by RHH-type transcriptional regulator, proline utilization regulon repressor / proline dehydrogenase / delta 1-pyrroline-5-carboxylate dehydrogenase: C7V51_10250, C7V51_10845.

Reaction sequence 36 (genes listed for only part of it):
1. Palmitoyl-CoA <=> trans-Hexadec-2-enoyl-CoA. Palmitoyl-CoA + FAD <=> trans-Hexadec-2-enoyl-CoA + FADH2 (R01279, EC 1.3.3.6). Catalysed by acyl-CoA oxidase: C7V51_14405.
2. trans-Hexadec-2-enoyl-CoA <=> (S)-3-Hydroxyhexadecanoyl-CoA. Reaction R04738. No gene is listed for this step.
3. (S)-3-Hydroxyhexadecanoyl-CoA <=> 3-Oxopalmitoyl-CoA. Reaction R04737. No gene is listed for this step.
4. 3-Oxopalmitoyl-CoA <=> Tetradecanoyl-CoA + Acetyl-CoA. Tetradecanoyl-CoA + Acetyl-CoA <=> CoA + 3-Oxopalmitoyl-CoA (R03991, EC 2.3.1.16). Catalysed by acetyl-CoA acyltransferase: C7V51_04530.
5. Tetradecanoyl-CoA <=> trans-Tetradec-2-enoyl-CoA. Tetradecanoyl-CoA + FAD <=> trans-Tetradec-2-enoyl-CoA + FADH2 (R03990, EC 1.3.3.6). Catalysed by acyl-CoA oxidase: C7V51_14405.
6. trans-Tetradec-2-enoyl-CoA <=> (S)-3-Hydroxytetradecanoyl-CoA. Reaction R04740. No gene is listed for this step.
7. (S)-3-Hydroxytetradecanoyl-CoA <=> 3-Oxotetradecanoyl-CoA. Reaction R04739. No gene is listed for this step.
8. 3-Oxotetradecanoyl-CoA <=> Lauroyl-CoA + Acetyl-CoA. Lauroyl-CoA + Acetyl-CoA <=> CoA + 3-Oxotetradecanoyl-CoA (R03858, EC 2.3.1.16). Catalysed by acetyl-CoA acyltransferase: C7V51_04530.
9. Lauroyl-CoA <=> 2-trans-Dodecenoyl-CoA. Lauroyl-CoA + FAD <=> 2-trans-Dodecenoyl-CoA + FADH2 (R03857, EC 1.3.3.6). Catalysed by acyl-CoA oxidase: C7V51_14405.
10. 2-trans-Dodecenoyl-CoA <=> (S)-3-Hydroxydodecanoyl-CoA. Reaction R04170. No gene is listed for this step.
11. (S)-3-Hydroxydodecanoyl-CoA <=> 3-Oxododecanoyl-CoA. Reaction R04741. No gene is listed for this step.
12. 3-Oxododecanoyl-CoA <=> Decanoyl-CoA + Acetyl-CoA. Decanoyl-CoA + Acetyl-CoA <=> CoA + 3-Oxododecanoyl-CoA (R04742, EC 2.3.1.16). Catalysed by acetyl-CoA acyltransferase: C7V51_04530.
13. Decanoyl-CoA <=> trans-Dec-2-enoyl-CoA. Decanoyl-CoA + FAD <=> trans-Dec-2-enoyl-CoA + FADH2 (R04754, EC 1.3.3.6). Catalysed by acyl-CoA oxidase: C7V51_14405.
14. trans-Dec-2-enoyl-CoA <=> (S)-Hydroxydecanoyl-CoA. Reaction R04744. No gene is listed for this step.
15. (S)-Hydroxydecanoyl-CoA <=> 3-Oxodecanoyl-CoA. Reaction R04743. No gene is listed for this step.
16. 3-Oxodecanoyl-CoA <=> Octanoyl-CoA + Acetyl-CoA. Octanoyl-CoA + Acetyl-CoA <=> CoA + 3-Oxodecanoyl-CoA (R03778, EC 2.3.1.16). Catalysed by acetyl-CoA acyltransferase: C7V51_04530.
17. Octanoyl-CoA <=> trans-Oct-2-enoyl-CoA. Octanoyl-CoA + FAD <=> trans-Oct-2-enoyl-CoA + FADH2 (R03777, EC 1.3.3.6). Catalysed by acyl-CoA oxidase: C7V51_14405.
18. trans-Oct-2-enoyl-CoA <=> (S)-3-Hydroxyoctanoyl-CoA. Reaction R04746. No gene is listed for this step.
19. (S)-3-Hydroxyoctanoyl-CoA <=> 3-Oxooctanoyl-CoA. Reaction R04745. No gene is listed for this step.
20. 3-Oxooctanoyl-CoA <=> Hexanoyl-CoA + Acetyl-CoA. Hexanoyl-CoA + Acetyl-CoA <=> CoA + 3-Oxooctanoyl-CoA (R04747, EC 2.3.1.16). Catalysed by acetyl-CoA acyltransferase: C7V51_04530.
21. Hexanoyl-CoA <=> trans-Hex-2-enoyl-CoA. Hexanoyl-CoA + FAD <=> trans-Hex-2-enoyl-CoA + FADH2 (R04751, EC 1.3.3.6). Catalysed by acyl-CoA oxidase: C7V51_14405.
22. trans-Hex-2-enoyl-CoA <=> (S)-Hydroxyhexanoyl-CoA. Reaction R04749. No gene is listed for this step.
23. (S)-Hydroxyhexanoyl-CoA <=> 3-Oxohexanoyl-CoA. Reaction R04748. No gene is listed for this step.
24. 3-Oxohexanoyl-CoA <=> Butanoyl-CoA + Acetyl-CoA. Acetyl-CoA + Butanoyl-CoA <=> CoA + 3-Oxohexanoyl-CoA (R01177, EC 2.3.1.16, 2.3.1.9). Catalysed by acetyl-CoA C-acetyltransferase: C7V51_08195; acetyl-CoA acyltransferase: C7V51_04530.
25. Butanoyl-CoA <=> Crotonoyl-CoA. Butanoyl-CoA + FAD <=> FADH2 + Crotonoyl-CoA (R01175, EC 1.3.3.6). Catalysed by acyl-CoA oxidase: C7V51_14405.
26. Crotonoyl-CoA <=> (S)-3-Hydroxybutanoyl-CoA. Reaction R03026. No gene is listed for this step.
27. (S)-3-Hydroxybutanoyl-CoA <=> Acetoacetyl-CoA. Reaction R01975. No gene is listed for this step.
28. Acetoacetyl-CoA <=> Acetyl-CoA. 2 Acetyl-CoA <=> CoA + Acetoacetyl-CoA (R00238, EC 2.3.1.16, 2.3.1.9). Catalysed by acetyl-CoA C-acetyltransferase: C7V51_08195; acetyl-CoA acyltransferase: C7V51_04530.

Reaction sequence 37 (genes listed for only part of it):
1. GTP <=> Formamidopyrimidine nucleoside triphosphate. GTP + H2O <=> Formamidopyrimidine nucleoside triphosphate (R00428, EC 3.5.4.16). Catalysed by GTP cyclohydrolase IA: folE (C7V51_14585).
2. Formamidopyrimidine nucleoside triphosphate <=> 2,5-Diaminopyrimidine nucleoside triphosphate. Formamidopyrimidine nucleoside triphosphate + H2O <=> 2,5-Diaminopyrimidine nucleoside triphosphate + Formate (R05046, EC 3.5.4.16). Catalysed by GTP cyclohydrolase IA: folE.
3. 2,5-Diaminopyrimidine nucleoside triphosphate <=> 2,5-Diamino-6-(5'-triphosphoryl-3',4'-trihydroxy-2'-oxopentyl)-amino-4-oxopyrimidine (R05048, EC 3.5.4.16). Catalysed by GTP cyclohydrolase IA: folE.
4. 2,5-Diamino-6-(5'-triphosphoryl-3',4'-trihydroxy-2'-oxopentyl)-amino-4-oxopyrimidine <=> 7,8-Dihydroneopterin 3'-triphosphate. 7,8-Dihydroneopterin 3'-triphosphate + H2O <=> 2,5-Diamino-6-(5'-triphosphoryl-3',4'-trihydroxy-2'-oxopentyl)-amino-4-oxopyrimidine (R04639, EC 3.5.4.16). Catalysed by GTP cyclohydrolase IA: folE.
5. 7,8-Dihydroneopterin 3'-triphosphate <=> Dihydroneopterin phosphate. Reaction R04638. No gene is listed for this step.
6. Dihydroneopterin phosphate <=> 7,8-Dihydroneopterin. Reaction R04621. No gene is listed for this step.
7. 7,8-Dihydroneopterin <=> 6-(Hydroxymethyl)-7,8-dihydropterin. 7,8-Dihydroneopterin <=> Glycolaldehyde + 6-(Hydroxymethyl)-7,8-dihydropterin (R03504, EC 4.1.2.25). Catalysed by 7,8-dihydroneopterin aldolase/epimerase/oxygenase: folB (C7V51_14595).
8. 6-(Hydroxymethyl)-7,8-dihydropterin <=> 6-Hydroxymethyl-7,8-dihydropterin diphosphate. ATP + 6-(Hydroxymethyl)-7,8-dihydropterin <=> AMP + 6-Hydroxymethyl-7,8-dihydropterin diphosphate (R03503, EC 2.7.6.3). Catalysed by 2-amino-4-hydroxy-6-hydroxymethyldihydropteridine diphosphokinase: folK (C7V51_14600).
9. From the product of step 7: 6-(Hydroxymethyl)-7,8-dihydropterin <=> Dihydropteroate. 6-(Hydroxymethyl)-7,8-dihydropterin + 4-Aminobenzoate <=> Dihydropteroate + H2O (R03066, EC 2.5.1.15). Catalysed by dihydropteroate synthase: folP (C7V51_14590).
10. From the product of step 8: 6-Hydroxymethyl-7,8-dihydropterin diphosphate <=> Dihydropteroate. 6-Hydroxymethyl-7,8-dihydropterin diphosphate + 4-Aminobenzoate <=> Diphosphate + Dihydropteroate (R03067, EC 2.5.1.15). Catalysed by dihydropteroate synthase: folP.
11. Dihydropteroate <=> Dihydrofolate. ATP + Dihydropteroate + L-Glutamate <=> ADP + Orthophosphate + Dihydrofolate (R02237, EC 6.3.2.12, 6.3.2.17). Catalysed by dihydrofolate synthase / folylpolyglutamate synthase: C7V51_04775.
12. Dihydrofolate <=> Tetrahydrofolate. Tetrahydrofolate + NAD+ <=> Dihydrofolate + NADH + H+ (R00936, EC 1.5.1.3). Catalysed by dihydrofolate reductase: C7V51_02930. Alternatively: Tetrahydrofolate + NADP+ <=> Dihydrofolate + NADPH + H+ (R00939, EC 1.5.1.3). Catalysed by dihydrofolate reductase: C7V51_02930.

Reaction sequence 38 (genes listed for only part of it):
1. L-Glutamate <=> L-Glutamyl-tRNA(Glu). tRNA(Glu) + L-Glutamate + ATP <=> L-Glutamyl-tRNA(Glu) + Diphosphate + AMP (R05578, EC 6.1.1.17). Catalysed by glutamyl-tRNA synthetase: C7V51_01420.
2. L-Glutamyl-tRNA(Glu) <=> (S)-4-Amino-5-oxopentanoate. L-Glutamyl-tRNA(Glu) + NADPH + H+ <=> (S)-4-Amino-5-oxopentanoate + tRNA(Glu) + NADP+ (R04109, EC 1.2.1.70). Catalysed by glutamyl-tRNA reductase: C7V51_10375.
3. (S)-4-Amino-5-oxopentanoate <=> 5-Aminolevulinate. 5-Aminolevulinate <=> (S)-4-Amino-5-oxopentanoate (R02272, EC 5.4.3.8). Catalysed by glutamate-1-semialdehyde 2,1-aminomutase: hemL (C7V51_10310).
4. 5-Aminolevulinate <=> Porphobilinogen. 2 5-Aminolevulinate <=> Porphobilinogen + 2 H2O (R00036, EC 4.2.1.24). Catalysed by porphobilinogen synthase: C7V51_10315.
5. Porphobilinogen <=> Hydroxymethylbilane. 4 Porphobilinogen + H2O <=> Hydroxymethylbilane + 4 Ammonia (R00084, EC 2.5.1.61). Catalysed by hydroxymethylbilane synthase: C7V51_10325.
6. Hydroxymethylbilane <=> Uroporphyrinogen III. Hydroxymethylbilane <=> Uroporphyrinogen III + H2O (R03165, EC 4.2.1.75). Catalysed by uroporphyrinogen-III synthase: C7V51_10320.
7. Uroporphyrinogen III <=> Coproporphyrinogen III. Uroporphyrinogen III <=> Coproporphyrinogen III + 4 CO2 (R03197, EC 4.1.1.37). Catalysed by uroporphyrinogen decarboxylase: C7V51_10360.
8. Coproporphyrinogen III <=> Protoporphyrinogen IX. Reaction R03220 or R06895. No gene is listed for this step.
9. Protoporphyrinogen IX <=> Protoporphyrin. Protoporphyrinogen IX + 3 Oxygen <=> Protoporphyrin + 3 Hydrogen peroxide (R03222, EC 1.3.3.4). Catalysed by protoporphyrinogen/coproporphyrinogen III oxidase: C7V51_10355.
10. Protoporphyrin <=> Heme. Protoporphyrin + Fe2+ <=> Heme + 2 H+ (R00310, EC 4.98.1.1). Catalysed by protoporphyrin/coproporphyrin ferrochelatase: C7V51_10330.

Reaction sequence 39:
1. GTP <=> 2,5-Diamino-6-(5-phospho-D-ribosylamino)pyrimidin-4(3H)-one. GTP + 4 H2O <=> Formate + 2,5-Diamino-6-(5-phospho-D-ribosylamino)pyrimidin-4(3H)-one + 2 Orthophosphate (R00425, EC 3.5.4.25). Catalysed by 3,4-dihydroxy 2-butanone 4-phosphate synthase / GTP cyclohydrolase II: C7V51_00145.

The pathway described above: Metabolic pathways - Rathayibacter iranicus
KEGG pathway ria01100
